Mada85 (Talon-Jost/SynCom): glycine betaine degradation III
Organism: an organism or community that the file does not name
5 reactions and 2 genes.

reaction | equation | compartment | EC | gene rule | PMID
L-serine ammonia-lyase | L-Serine -> Pyruvate + NH3 | cytosol | 4.3.1.17, 4.2.1.13 | gnl_DSMZ_unitig_0_quiver_consensus_2974591_2975775 | -
L-Serine hydro-lyase (deaminating) | L-Serine <-> H2O + Dehydroalanine | cytosol | 4.3.1.17, 4.2.1.13 | - | -
2-Aminoacrylate aminohydrolase | H2O + Dehydroalanine -> Pyruvate + NH3 | cytosol | 4.3.1.17, 4.2.1.13 | - | -
5,10-Methylenetetrahydrofolate:glycine hydroxymethyltransferase | H2O + Glycine + 5-10-Methylenetetrahydrofolate <-> L-Serine + Tetrahydrofolate | cytosol | 2.1.2.1 | gnl_DSMZ_unitig_0_quiver_consensus_844545_845789 | -
5,10-methylenetetrahydromethanopterin:glycine hydroxymethyltransferase | L-Serine + H4MPT -> H2O + Glycine + 5,10-Methylenetetrahydromethanopterin | cytosol | 2.1.2.1 | gnl_DSMZ_unitig_0_quiver_consensus_844545_845789 | - Closed in the default model.